# Carbon metabolism - Corynebacterium fournieri
KEGG pathway cfou01200
Organism: Corynebacterium fournieri (Prokaryotes > Bacteria > Actinomycetota > Corynebacterium)
Derived from the reference map by orthology, which does not show that the pathway is active here.
Class: Pathway map

Glycolysis (Embden-Meyerhof pathway), glucose => pyruvate (module M00001, complete in this genome):
1. alpha-D-Glucose => alpha-D-Glucose 6-phosphate. ATP + alpha-D-Glucose <=> ADP + alpha-D-Glucose 6-phosphate (R01786, EC 2.7.1.2). Catalysed by glucokinase: glkA (CFOUR_07665). Alternatively: Polyphosphate + alpha-D-Glucose <=> Polyphosphate + alpha-D-Glucose 6-phosphate (R02189, EC 2.7.1.63). Catalysed by polyphosphate glucokinase: ppgK (CFOUR_06560).
2. alpha-D-Glucose 6-phosphate <=> D-Fructose 6-phosphate (R13199, EC 5.3.1.9). Catalysed by glucose-6-phosphate isomerase: pgi (CFOUR_03245).
3. D-Fructose 6-phosphate => D-Fructose 1,6-bisphosphate. ATP + D-Fructose 6-phosphate <=> ADP + D-Fructose 1,6-bisphosphate (R00756, EC 2.7.1.11). Catalysed by ATP-dependent phosphofructokinase / diphosphate-dependent phosphofructokinase: pfkA (CFOUR_04900).
4. D-Fructose 1,6-bisphosphate <=> Glycerone phosphate + D-Glyceraldehyde 3-phosphate (R01068, EC 4.1.2.13). Catalysed by fructose-bisphosphate aldolase, class I: fda (CFOUR_10520); fructose-bisphosphate aldolase, class II: fba (CFOUR_09865).
5. Glycerone phosphate <=> D-Glyceraldehyde 3-phosphate. D-Glyceraldehyde 3-phosphate <=> Glycerone phosphate (R01015, EC 5.3.1.1). Catalysed by triosephosphate isomerase (TIM): tpiA (CFOUR_06090).
6. D-Glyceraldehyde 3-phosphate <=> 3-Phospho-D-glyceroyl phosphate. D-Glyceraldehyde 3-phosphate + Orthophosphate + NAD+ <=> 3-Phospho-D-glyceroyl phosphate + NADH + H+ (R01061, EC 1.2.1.12, 1.2.1.59). Catalysed by glyceraldehyde 3-phosphate dehydrogenase (phosphorylating): gap1 (CFOUR_03575), gap2 (CFOUR_06100); glyceraldehyde-3-phosphate dehydrogenase (NAD(P)+) (phosphorylating): CFOUR_10515. Alternatively: D-Glyceraldehyde 3-phosphate + Orthophosphate + NADP+ <=> 3-Phospho-D-glyceroyl phosphate + NADPH + H+ (R01063, EC 1.2.1.59). Catalysed by glyceraldehyde-3-phosphate dehydrogenase (NAD(P)+) (phosphorylating): CFOUR_10515.
7. 3-Phospho-D-glyceroyl phosphate <=> 3-Phospho-D-glycerate. ATP + 3-Phospho-D-glycerate <=> ADP + 3-Phospho-D-glyceroyl phosphate (R01512, EC 2.7.2.3). Catalysed by phosphoglycerate kinase: pgk (CFOUR_06095).
8. 3-Phospho-D-glycerate <=> 2-Phospho-D-glycerate. 2-Phospho-D-glycerate <=> 3-Phospho-D-glycerate (R01518, EC 5.4.2.11). Catalysed by 2,3-bisphosphoglycerate-dependent phosphoglycerate mutase: gpmA (CFOUR_01065).
9. 2-Phospho-D-glycerate <=> Phosphoenolpyruvate. 2-Phospho-D-glycerate <=> Phosphoenolpyruvate + H2O (R00658, EC 4.2.1.11). Catalysed by enolase 1/2/3: eno (CFOUR_08220).
10. Phosphoenolpyruvate => Pyruvate. ATP + Pyruvate <=> ADP + Phosphoenolpyruvate (R00200, EC 2.7.1.40). Catalysed by pyruvate kinase: pyk (CFOUR_07335).

Pentose phosphate pathway (Pentose phosphate cycle) (module M00004, complete in this genome):
1. beta-D-Glucose 6-phosphate => D-Glucono-1,5-lactone 6-phosphate. beta-D-Glucose 6-phosphate + NADP+ <=> D-Glucono-1,5-lactone 6-phosphate + NADPH + H+ (R02736, EC 1.1.1.363, 1.1.1.49). Catalysed by glucose-6-phosphate 1-dehydrogenase: zwf (CFOUR_06070). Alternatively: beta-D-Glucose 6-phosphate + NAD+ <=> D-Glucono-1,5-lactone 6-phosphate + NADH + H+ (R10907, EC 1.1.1.363). Catalysed by glucose-6-phosphate 1-dehydrogenase: zwf.
2. D-Glucono-1,5-lactone 6-phosphate => 6-Phospho-D-gluconate. D-Glucono-1,5-lactone 6-phosphate + H2O <=> 6-Phospho-D-gluconate (R02035, EC 3.1.1.31). Catalysed by 6-phosphogluconolactonase: pgl (CFOUR_06080).
3. 6-Phospho-D-gluconate => D-Ribulose 5-phosphate. 6-Phospho-D-gluconate + NADP+ <=> D-Ribulose 5-phosphate + CO2 + NADPH + H+ (R01528, EC 1.1.1.44). Catalysed by 6-phosphogluconate dehydrogenase: gndA (CFOUR_05650). Alternatively: 6-Phospho-D-gluconate + NAD+ <=> D-Ribulose 5-phosphate + CO2 + NADH + H+ (R10221, EC 1.1.1.343). Catalysed by 6-phosphogluconate dehydrogenase: gndA.
4. D-Ribulose 5-phosphate <=> D-Xylulose 5-phosphate (R01529, EC 5.1.3.1). Catalysed by ribulose-phosphate 3-epimerase: rpe (CFOUR_06150).
5. From the product of step 3: D-Ribulose 5-phosphate <=> D-Ribose 5-phosphate. D-Ribose 5-phosphate <=> D-Ribulose 5-phosphate (R01056, EC 5.3.1.6). Catalysed by ribose 5-phosphate isomerase B: rpiB (CFOUR_08785).
6. D-Ribose 5-phosphate + D-Xylulose 5-phosphate <=> Sedoheptulose 7-phosphate + D-Glyceraldehyde 3-phosphate. Sedoheptulose 7-phosphate + D-Glyceraldehyde 3-phosphate <=> D-Ribose 5-phosphate + D-Xylulose 5-phosphate (R01641, EC 2.2.1.1). Catalysed by transketolase: tkt (CFOUR_06060).
7. Sedoheptulose 7-phosphate + D-Glyceraldehyde 3-phosphate <=> D-Erythrose 4-phosphate + D-Fructose 6-phosphate (R08575, EC 2.2.1.2). Catalysed by transaldolase: tal (CFOUR_06065).
8. D-Erythrose 4-phosphate + D-Xylulose 5-phosphate <=> D-Fructose 6-phosphate + D-Glyceraldehyde 3-phosphate. D-Fructose 6-phosphate + D-Glyceraldehyde 3-phosphate <=> D-Erythrose 4-phosphate + D-Xylulose 5-phosphate (R01067, EC 2.2.1.1). Catalysed by transketolase: tkt.
9. D-Fructose 6-phosphate <=> alpha-D-Glucose 6-phosphate. Reaction R13199 (pgi), as in step 2 of module M00001.
10. alpha-D-Glucose 6-phosphate <=> beta-D-Glucose 6-phosphate (R02739, EC 5.3.1.9). Catalysed by glucose-6-phosphate isomerase: pgi.

Citrate cycle (TCA cycle, Krebs cycle) (module M00009, complete in this genome):
1. Acetyl-CoA + Oxaloacetate <=> Citrate. Citrate + CoA <=> Acetyl-CoA + H2O + Oxaloacetate (R00351, EC 2.3.3.1). Catalysed by citrate synthase: gltA1 (CFOUR_03145).
2. Citrate => Isocitrate. Citrate <=> cis-Aconitate + H2O (R01325, EC 4.2.1.3). Catalysed by aconitate hydratase A / 2-methylisocitrate dehydratase: acn (CFOUR_05935). Then: Isocitrate <=> cis-Aconitate + H2O (R01900, EC 4.2.1.3). Catalysed by aconitate hydratase A / 2-methylisocitrate dehydratase: acn. Alternatively: Citrate <=> Isocitrate (R01324, EC 4.2.1.3). Catalysed by aconitate hydratase A / 2-methylisocitrate dehydratase: acn.
3. Isocitrate => 2-Oxoglutarate. Isocitrate + NADP+ <=> Oxalosuccinate + NADPH + H+ (R01899, EC 1.1.1.42). Catalysed by isocitrate dehydrogenase: icd (CFOUR_02225). Then: Oxalosuccinate <=> 2-Oxoglutarate + CO2 (R00268, EC 1.1.1.42). Catalysed by isocitrate dehydrogenase: icd. Alternatively: Isocitrate + NADP+ <=> 2-Oxoglutarate + CO2 + NADPH + H+ (R00267, EC 1.1.1.42). Catalysed by isocitrate dehydrogenase: icd.
4. 2-Oxoglutarate + Enzyme N6-(lipoyl)lysine => [Dihydrolipoyllysine-residue succinyltransferase] S-succinyldihydrolipoyllysine. 2-Oxoglutarate + Thiamin diphosphate <=> 3-Carboxy-1-hydroxypropyl-ThPP + CO2 (R00621, EC 1.2.4.2). Catalysed by multifunctional 2-oxoglutarate metabolism enzyme: odhA (CFOUR_04400). Then: 3-Carboxy-1-hydroxypropyl-ThPP + Enzyme N6-(lipoyl)lysine <=> [Dihydrolipoyllysine-residue succinyltransferase] S-succinyldihydrolipoyllysine + Thiamin diphosphate (R03316, EC 1.2.4.2). Catalysed by multifunctional 2-oxoglutarate metabolism enzyme: odhA. Alternatively: 2-Oxoglutarate + Enzyme N6-(lipoyl)lysine <=> [Dihydrolipoyllysine-residue succinyltransferase] S-succinyldihydrolipoyllysine + CO2 (R01700, EC 1.2.4.2). Catalysed by multifunctional 2-oxoglutarate metabolism enzyme: odhA.
5. [Dihydrolipoyllysine-residue succinyltransferase] S-succinyldihydrolipoyllysine => Succinyl-CoA + Enzyme N6-(dihydrolipoyl)lysine. Succinyl-CoA + Enzyme N6-(dihydrolipoyl)lysine <=> CoA + [Dihydrolipoyllysine-residue succinyltransferase] S-succinyldihydrolipoyllysine (R02570, EC 2.3.1.61). Catalysed by multifunctional 2-oxoglutarate metabolism enzyme: odhA.
6. Enzyme N6-(dihydrolipoyl)lysine => Enzyme N6-(lipoyl)lysine. Enzyme N6-(dihydrolipoyl)lysine + NAD+ <=> Enzyme N6-(lipoyl)lysine + NADH + H+ (R07618, EC 1.8.1.4). Catalysed by dihydrolipoyl dehydrogenase: lpd (CFOUR_00970).
7. Succinyl-CoA <=> Succinate. Succinyl-CoA + Acetate <=> Acetyl-CoA + Succinate (R10343, EC 2.8.3.18). Catalysed by succinyl-CoA:acetate CoA-transferase: cat1 (CFOUR_09220).
8. Succinate <=> Fumarate. Quinone + Succinate <=> Hydroquinone + Fumarate (R02164, EC 1.3.5.1). Catalysed by succinate dehydrogenase flavoprotein subunit: frdA (CFOUR_00985); succinate dehydrogenase iron-sulfur subunit: frdB (CFOUR_00990); succinate dehydrogenase cytochrome b subunit: CFOUR_00980.
9. Fumarate <=> (S)-Malate. (S)-Malate <=> Fumarate + H2O (R01082, EC 4.2.1.2). Catalysed by fumarate hydratase, class II: fumC (CFOUR_04000).
10. (S)-Malate => Oxaloacetate. (S)-Malate + NAD+ <=> Oxaloacetate + NADH + H+ (R00342, EC 1.1.1.37). Catalysed by malate dehydrogenase: mdh (CFOUR_08670). Alternatively: (S)-Malate + Quinone <=> Oxaloacetate + Hydroquinone (R00361, EC 1.1.5.4). Catalysed by malate dehydrogenase (quinone): mqo (CFOUR_07030).

Glycine cleavage system (module M00621, complete in this genome):
1. Glycine + Lipoylprotein <=> [Protein]-S8-aminomethyldihydrolipoyllysine + CO2 (R03425, EC 1.4.4.2). Catalysed by glycine cleavage system P protein (glycine dehydrogenase): gcvP (CFOUR_07760).
2. [Protein]-S8-aminomethyldihydrolipoyllysine + Tetrahydrofolate <=> Dihydrolipoylprotein + 5,10-Methylenetetrahydrofolate + Ammonia (R04125, EC 2.1.2.10). Catalysed by glycine cleavage system T protein (aminomethyltransferase): gcvT (CFOUR_07765).
3. Dihydrolipoylprotein => Lipoylprotein. Dihydrolipoylprotein + NAD+ <=> Lipoylprotein + NADH + H+ (R03815, EC 1.8.1.4). Catalysed by dihydrolipoyl dehydrogenase: lpd.
4. From the substrate of step 2: Glycine + Tetrahydrofolate => Ammonia + 5,10-Methylenetetrahydrofolate. Glycine + Tetrahydrofolate + NAD+ <=> 5,10-Methylenetetrahydrofolate + Ammonia + CO2 + NADH + H+ (R01221, EC 1.4.1.27). Catalysed by glycine cleavage system P protein (glycine dehydrogenase): gcvP; dihydrolipoyl dehydrogenase: lpd; glycine cleavage system T protein (aminomethyltransferase): gcvT; glycine cleavage system H protein: gcvH (CFOUR_07770).

Cysteine biosynthesis, serine => cysteine (module M00021, complete in this genome):
1. L-Serine => O-Acetyl-L-serine. L-Serine + Acetyl-CoA <=> O-Acetyl-L-serine + CoA (R00586, EC 2.3.1.30). Catalysed by serine O-acetyltransferase: cysE (CFOUR_09160).
2. O-Acetyl-L-serine + Hydrogen sulfide => L-Cysteine. O-Acetyl-L-serine + Hydrogen sulfide <=> L-Cysteine + Acetate (R00897, EC 2.5.1.47). Catalysed by cysteine synthase: cysK1 (CFOUR_09155).

Phosphate acetyltransferase-acetate kinase pathway, acetyl-CoA => acetate (module M00579, complete in this genome):
1. Acetyl-CoA <=> Acetyl phosphate. Acetyl-CoA + Orthophosphate <=> CoA + Acetyl phosphate (R00230, EC 2.3.1.8). Catalysed by phosphate acetyltransferase: pta (CFOUR_09835).
2. Acetyl phosphate <=> Acetate. ATP + Acetate <=> ADP + Acetyl phosphate (R00315, EC 2.7.2.1). Catalysed by acetate kinase: ackA (CFOUR_09830).

Reductive pentose phosphate cycle (Calvin cycle) (module M00165, partly present):
1. CO2 + D-Ribulose 1,5-bisphosphate => 3-Phospho-D-glycerate. Reaction R00024. No gene is listed for this step.
2. 3-Phospho-D-glycerate <=> 3-Phospho-D-glyceroyl phosphate. Reaction R01512 (pgk), as in step 7 of module M00001.
3. 3-Phospho-D-glyceroyl phosphate <=> D-Glyceraldehyde 3-phosphate. Reaction R01061 (gap1, gap2, CFOUR_10515), as in step 6 of module M00001. Alternatively: Reaction R01063 (CFOUR_10515), as in step 6 of module M00001.
4. D-Glyceraldehyde 3-phosphate <=> Glycerone phosphate. Reaction R01015 (tpiA), as in step 5 of module M00001.
5. D-Glyceraldehyde 3-phosphate + Glycerone phosphate <=> D-Fructose 1,6-bisphosphate. Reaction R01068 (fda, fba), as in step 4 of module M00001.
6. D-Fructose 1,6-bisphosphate => D-Fructose 6-phosphate. D-Fructose 1,6-bisphosphate + H2O <=> D-Fructose 6-phosphate + Orthophosphate (R00762, EC 3.1.3.11). Catalysed by fructose-1,6-bisphosphatase II: glpX (CFOUR_04015).
7. D-Fructose 6-phosphate + D-Glyceraldehyde 3-phosphate <=> D-Erythrose 4-phosphate + D-Xylulose 5-phosphate. Reaction R01067 (tkt), as in step 8 of module M00004.
8. D-Erythrose 4-phosphate + Glycerone phosphate => Sedoheptulose 1,7-bisphosphate. Sedoheptulose 1,7-bisphosphate <=> Glycerone phosphate + D-Erythrose 4-phosphate (R01829, EC 4.1.2.13). Catalysed by fructose-bisphosphate aldolase, class I: fda; fructose-bisphosphate aldolase, class II: fba.
9. From the product of step 7: D-Erythrose 4-phosphate + D-Fructose 6-phosphate <=> Sedoheptulose 7-phosphate + D-Glyceraldehyde 3-phosphate. Reaction R08575 (tal), as in step 7 of module M00004.
10. From the product of step 8: Sedoheptulose 1,7-bisphosphate => Sedoheptulose 7-phosphate. Reaction R01845. No gene is listed for this step.
11. Sedoheptulose 7-phosphate + D-Glyceraldehyde 3-phosphate <=> D-Ribose 5-phosphate + D-Xylulose 5-phosphate. Reaction R01641 (tkt), as in step 6 of module M00004.
12. D-Ribose 5-phosphate <=> D-Ribulose 5-phosphate. Reaction R01056 (rpiB), as in step 5 of module M00004.
13. From the product of step 11: D-Xylulose 5-phosphate <=> D-Ribulose 5-phosphate. Reaction R01529 (rpe), as in step 4 of module M00004.
14. D-Ribulose 5-phosphate => D-Ribulose 1,5-bisphosphate. Reaction R01523. No gene is listed for this step.

Serine biosynthesis, glycerate-3P => serine (module M00020, partly present):
1. 3-Phospho-D-glycerate => 3-Phosphonooxypyruvate. 3-Phospho-D-glycerate + NAD+ <=> 3-Phosphonooxypyruvate + NADH + H+ (R01513, EC 1.1.1.95). Catalysed by D-3-phosphoglycerate dehydrogenase / 2-oxoglutarate reductase: serA (CFOUR_04990).
2. 3-Phosphonooxypyruvate => O-Phospho-L-serine. O-Phospho-L-serine + 2-Oxoglutarate <=> 3-Phosphonooxypyruvate + L-Glutamate (R04173, EC 2.6.1.52). Catalysed by phosphoserine aminotransferase: serC (CFOUR_03140).
3. O-Phospho-L-serine => L-Serine. Reaction R00582. No gene is listed for this step.

Further reactions:
- Acetyl-CoA => Malonyl-CoA. ATP + Acetyl-CoA + HCO3- <=> ADP + Orthophosphate + Malonyl-CoA (R00742, EC 6.4.1.2). Catalysed by acetyl-CoA carboxylase, biotin carboxylase subunit: accC1 (CFOUR_02915); acetyl-CoA carboxylase biotin carboxyl carrier protein: accB (CFOUR_02910); acetyl-CoA/propionyl-CoA/long-chain acyl-CoA carboxylase, biotin carboxylase, biotin carboxyl carrier protein: accA1 (CFOUR_02370), accC2 (CFOUR_03530).
- Propanoyl-CoA => (S)-Methylmalonyl-CoA. ATP + Propanoyl-CoA + HCO3- <=> ADP + Orthophosphate + (S)-Methylmalonyl-CoA (R01859, EC 6.4.1.3). Catalysed by acetyl-CoA/propionyl-CoA/long-chain acyl-CoA carboxylase, biotin carboxylase, biotin carboxyl carrier protein: accA1, accC2; propionyl-CoA/long-chain acyl-CoA carboxylase carboxyl transferase subunit: accD1 (CFOUR_02430); acyl-CoA carboxylase epsilon subunit: CFOUR_02425.
- Acetoacetyl-CoA <=> Acetyl-CoA. 2 Acetyl-CoA <=> CoA + Acetoacetyl-CoA (R00238, EC 2.3.1.9). Catalysed by acetyl-CoA C-acetyltransferase: thlA (CFOUR_03000).
- Pyruvate => Oxaloacetate. ATP + Pyruvate + HCO3- <=> ADP + Orthophosphate + Oxaloacetate (R00344, EC 6.4.1.1). Catalysed by pyruvate carboxylase: cfiB (CFOUR_02355).
- Hydrogen peroxide => Oxygen. 2 Hydrogen peroxide <=> Oxygen + 2 H2O (R00009, EC 1.11.1.6). Catalysed by catalase: katA (CFOUR_00155), katE (CFOUR_02450).
- Glycine => L-Serine. 5,10-Methylenetetrahydrofolate + Glycine + H2O <=> Tetrahydrofolate + L-Serine (R00945, EC 2.1.2.1). Catalysed by glycine hydroxymethyltransferase: glyA1 (CFOUR_03960).
- Formate + Tetrahydrofolate => 10-Formyltetrahydrofolate. Tetrahydrofolate + Formate + ATP <=> ADP + Orthophosphate + 10-Formyltetrahydrofolate (R00943, EC 6.3.4.3). Catalysed by formate--tetrahydrofolate ligase: fhs (CFOUR_05815).
- 10-Formyltetrahydrofolate => 5,10-Methenyltetrahydrofolate. 5,10-Methenyltetrahydrofolate + H2O <=> 10-Formyltetrahydrofolate + H+ (R01655, EC 3.5.4.9). Catalysed by methylenetetrahydrofolate dehydrogenase (NADP+) / methenyltetrahydrofolate cyclohydrolase: folD (CFOUR_02175).
- 5,10-Methenyltetrahydrofolate => 5,10-Methylenetetrahydrofolate. 5,10-Methylenetetrahydrofolate + NADP+ <=> 5,10-Methenyltetrahydrofolate + NADPH (R01220, EC 1.5.1.5). Catalysed by methylenetetrahydrofolate dehydrogenase (NADP+) / methenyltetrahydrofolate cyclohydrolase: folD.
- 5,10-Methylenetetrahydrofolate => 5-Methyltetrahydrofolate. 5-Methyltetrahydrofolate + NAD+ <=> 5,10-Methylenetetrahydrofolate + NADH + H+ (R07168, EC 1.5.1.54). Catalysed by methylenetetrahydrofolate reductase (NADH): metF (CFOUR_00130).
- D-Ribose 5-phosphate <=> 5-Phospho-alpha-D-ribose 1-diphosphate. ATP + D-Ribose 5-phosphate <=> AMP + 5-Phospho-alpha-D-ribose 1-diphosphate (R01049, EC 2.7.6.1). Catalysed by ribose-phosphate pyrophosphokinase: prs (CFOUR_03730).
- (Z)-But-2-ene-1,2,3-tricarboxylate <=> (2S,3R)-3-Hydroxybutane-1,2,3-tricarboxylate. (2S,3R)-3-Hydroxybutane-1,2,3-tricarboxylate <=> (Z)-But-2-ene-1,2,3-tricarboxylate + H2O (R04425, EC 4.2.1.99). Catalysed by aconitate hydratase A / 2-methylisocitrate dehydratase: acn.
- Pyruvate => Acetyl-CoA. Pyruvate + CoA + NAD+ <=> Acetyl-CoA + CO2 + NADH + H+ (R00209, EC 1.2.1.104). Catalysed by pyruvate dehydrogenase E1 component: aceE (CFOUR_07940); dihydrolipoyl dehydrogenase: lpd; pyruvate dehydrogenase E2 component (dihydrolipoyllysine-residue acetyltransferase): aceF (CFOUR_07750).
- (S)-3-Hydroxybutanoyl-CoA <=> Acetoacetyl-CoA. (S)-3-Hydroxybutanoyl-CoA + NADP+ <=> Acetoacetyl-CoA + NADPH + H+ (R01976, EC 1.1.1.157). Catalysed by 3-hydroxybutyryl-CoA dehydrogenase: fadB2 (CFOUR_05575).
- 2-Oxoglutarate => Succinyl-CoA. 2-Oxoglutarate + CoA + NAD+ <=> Succinyl-CoA + CO2 + NADH + H+ (R08549, EC 1.2.1.105). Catalysed by dihydrolipoyl dehydrogenase: lpd; multifunctional 2-oxoglutarate metabolism enzyme: odhA.
- alpha-D-Glucose 6-phosphate <=> beta-D-Fructose 6-phosphate (R02740, EC 5.3.1.9). Catalysed by glucose-6-phosphate isomerase: pgi.
- L-Serine => Ammonia + Pyruvate. L-Serine <=> Pyruvate + Ammonia (R00220, EC 4.3.1.17, 4.3.1.19). Catalysed by L-serine dehydratase: sdaB (CFOUR_06345); threonine dehydratase: ilvA (CFOUR_07435).

Modules complete in this genome:
- Cysteine biosynthesis, serine => cysteine (M00021)
- Citrate cycle, first carbon oxidation, oxaloacetate => 2-oxoglutarate (M00010)
- Citrate cycle, second carbon oxidation, 2-oxoglutarate => oxaloacetate (M00011)
- Glycolysis, core module involving three-carbon compounds (M00002)
- Pentose phosphate pathway (Pentose phosphate cycle) (M00004)
- PRPP biosynthesis, ribose-5P => PRPP (M00005)
- Pentose phosphate pathway, oxidative phase, glucose-6P => ribulose-5P (M00006)
- Glycolysis (Embden-Meyerhof pathway), glucose => pyruvate (M00001)
- Pentose phosphate pathway, non-oxidative phase, fructose-6P => ribose-5P (M00007)
- Citrate cycle (TCA cycle, Krebs cycle) (M00009)
- Glycine cleavage system (M00621)
- Phosphate acetyltransferase-acetate kinase pathway, acetyl-CoA => acetate (M00579)
- Pyruvate oxidation, pyruvate => acetyl-CoA (M00307)
